Lactobacillus farciminis KCTC 3681 = DSM 20184 (Tjmoutinho/Lactobacillus): Fatty acid biosynthesis
Organism: Companilactobacillus farciminis KCTC 3681 = DSM 20184
3 reactions and 4 genes.
The model file names no subsystems; reactions are grouped by the subsystem or pathway that their identifiers have in BiGG, VMH, KEGG or MetaCyc, so a group may be only a fragment of its pathway.

1. [Acyl-carrier-protein] acetyltransferase
   CoA + H+ + hexadecanoyl-acp ⇌ Palmitoyl-CoA + ACP  (cytosol)
   Genes: 936140_._5_._peg_._2378

2. Malonyl-CoA:[acyl-carrier-protein] S-malonyltransferase, EC 2.3.1.39, 2.3.1.85, 2.3.1.86
   H+ + Malonyl-CoA + ACP ⇌ CoA + Malonyl-acyl-carrierprotein-  (cytosol)
   Genes: 936140_._5_._peg_._2378

3. Palmitate:CoA ligase (AMP-forming), EC 6.2.1.3
   ATP + CoA + Palmitate → PPi + AMP + H+ + Palmitoyl-CoA  (cytosol)
   Genes: 936140_._5_._peg_._1563 or 936140_._5_._peg_._1570 or 936140_._5_._peg_._449